# Carbon metabolism - Enterobacteriaceae endosymbiont of Macroplea mutica
KEGG pathway eem01200
Organism: Enterobacteriaceae endosymbiont of Macroplea mutica (Prokaryotes > Bacteria > Enterobacteria > unclassified Enterobacteriaceae)
Projected from a reference pathway through KEGG orthologs, so not all of it need apply to this organism.
Only part of this genome's gene assignments is listed here.
Class: Pathway map

Carbon metabolism is the most basic aspect of life. This map presents an overall view of central carbon metabolism, where the number of carbons is shown for each compound denoted by a circle, excluding a cofactor (CoA, CoM, THF, or THMPT) that is replaced by an asterisk. The map contains carbon utilization pathways of glycolysis (map00010), pentose phosphate pathway (map00030), and citrate cycle (map00020), and six known carbon fixation pathways (map00710 and map00720) as well as some pathways of methane metabolism (map00680). The six carbon fixation pathways are: (1) reductive pentose phosphate cycle (Calvin cycle) in plants and cyanobacteria that perform oxygenic photosynthesis, (2) reductive citrate cycle in photosynthetic green sulfur bacteria and some chemolithoautotrophs, (3) 3-hydroxypropionate bi-cycle in photosynthetic green nonsulfur bacteria, two variants of 4-hydroxybutyrate pathways in Crenarchaeota called (4) hydroxypropionate-hydroxybutyrate cycle and (5) dicarboxylate-hydroxybutyrate cycle, and (6) reductive acetyl-CoA pathway in methanogenic bacteria.

Glycolysis, core module involving three-carbon compounds (module M00002, complete in this genome):
(1) Glycerone phosphate <=> D-Glyceraldehyde 3-phosphate. D-Glyceraldehyde 3-phosphate <=> Glycerone phosphate (R01015, EC 5.3.1.1). Catalysed by triosephosphate isomerase (TIM): GJT87_00970.
(2) D-Glyceraldehyde 3-phosphate <=> 3-Phospho-D-glyceroyl phosphate. D-Glyceraldehyde 3-phosphate + Orthophosphate + NAD+ <=> 3-Phospho-D-glyceroyl phosphate + NADH + H+ (R01061, EC 1.2.1.12). Catalysed by glyceraldehyde 3-phosphate dehydrogenase (phosphorylating): gap (GJT87_00455).
(3) 3-Phospho-D-glyceroyl phosphate <=> 3-Phospho-D-glycerate. ATP + 3-Phospho-D-glycerate <=> ADP + 3-Phospho-D-glyceroyl phosphate (R01512, EC 2.7.2.3). Catalysed by phosphoglycerate kinase: pgk (GJT87_00675).
(4) 3-Phospho-D-glycerate <=> 2-Phospho-D-glycerate. 2-Phospho-D-glycerate <=> 3-Phospho-D-glycerate (R01518, EC 5.4.2.11). Catalysed by 2,3-bisphosphoglycerate-dependent phosphoglycerate mutase: gpmA (GJT87_00315).
(5) 2-Phospho-D-glycerate <=> Phosphoenolpyruvate. 2-Phospho-D-glycerate <=> Phosphoenolpyruvate + H2O (R00658, EC 4.2.1.11). Catalysed by enolase 1/2/3: GJT87_02195.
(6) Phosphoenolpyruvate => Pyruvate. ATP + Pyruvate <=> ADP + Phosphoenolpyruvate (R00200, EC 2.7.1.40). Catalysed by pyruvate kinase: pykF (GJT87_01805).

Phosphate acetyltransferase-acetate kinase pathway, acetyl-CoA => acetate (module M00579, complete in this genome):
(1) Acetyl-CoA <=> Acetyl phosphate. Acetyl-CoA + Orthophosphate <=> CoA + Acetyl phosphate (R00230, EC 2.3.1.8). Catalysed by phosphate acetyltransferase: GJT87_00320.
(2) Acetyl phosphate <=> Acetate. ATP + Acetate <=> ADP + Acetyl phosphate (R00315, EC 2.7.2.1). Catalysed by acetate kinase: GJT87_00325.

Glycolysis (Embden-Meyerhof pathway), glucose => pyruvate (module M00001, partly present):
(1) alpha-D-Glucose => alpha-D-Glucose 6-phosphate. Reaction R01786 or R02189 or R09085.
(2) alpha-D-Glucose 6-phosphate <=> D-Fructose 6-phosphate (R13199, EC 5.3.1.9). Catalysed by glucose-6-phosphate isomerase: GJT87_01545.
(3) D-Fructose 6-phosphate => D-Fructose 1,6-bisphosphate. ATP + D-Fructose 6-phosphate <=> ADP + D-Fructose 1,6-bisphosphate (R00756, EC 2.7.1.11). Catalysed by 6-phosphofructokinase 1: pfkA (GJT87_00285).
(4) D-Fructose 1,6-bisphosphate <=> Glycerone phosphate + D-Glyceraldehyde 3-phosphate (R01068, EC 4.1.2.13). Catalysed by fructose-bisphosphate aldolase, class II: fbaA (GJT87_00670).
(5) Glycerone phosphate <=> D-Glyceraldehyde 3-phosphate. Reaction R01015 (GJT87_00970), as in step 1 of module M00002.
(6) D-Glyceraldehyde 3-phosphate <=> 3-Phospho-D-glyceroyl phosphate. Reaction R01061 (gap), as in step 2 of module M00002.
(7) 3-Phospho-D-glyceroyl phosphate <=> 3-Phospho-D-glycerate. Reaction R01512 (pgk), as in step 3 of module M00002.
(8) 3-Phospho-D-glycerate <=> 2-Phospho-D-glycerate. Reaction R01518 (gpmA), as in step 4 of module M00002.
(9) 2-Phospho-D-glycerate <=> Phosphoenolpyruvate. Reaction R00658 (GJT87_02195), as in step 5 of module M00002.
(10) Phosphoenolpyruvate => Pyruvate. Reaction R00200 (pykF), as in step 6 of module M00002.

Reductive pentose phosphate cycle (Calvin cycle) (module M00165, partly present):
(1) CO2 + D-Ribulose 1,5-bisphosphate => 3-Phospho-D-glycerate. Reaction R00024.
(2) 3-Phospho-D-glycerate <=> 3-Phospho-D-glyceroyl phosphate. Reaction R01512 (pgk), as in step 3 of module M00002.
(3) 3-Phospho-D-glyceroyl phosphate <=> D-Glyceraldehyde 3-phosphate. Reaction R01061 (gap), as in step 2 of module M00002.
(4) D-Glyceraldehyde 3-phosphate <=> Glycerone phosphate. Reaction R01015 (GJT87_00970), as in step 1 of module M00002.
(5) D-Glyceraldehyde 3-phosphate + Glycerone phosphate <=> D-Fructose 1,6-bisphosphate. Reaction R01068 (fbaA), as in step 4 of module M00001.
(6) D-Fructose 1,6-bisphosphate => D-Fructose 6-phosphate. Reaction R00762.
(7) D-Fructose 6-phosphate + D-Glyceraldehyde 3-phosphate <=> D-Erythrose 4-phosphate + D-Xylulose 5-phosphate (R01067, EC 2.2.1.1). Catalysed by transketolase: tkt (GJT87_00680).
(8) D-Erythrose 4-phosphate + Glycerone phosphate => Sedoheptulose 1,7-bisphosphate. Sedoheptulose 1,7-bisphosphate <=> Glycerone phosphate + D-Erythrose 4-phosphate (R01829, EC 4.1.2.13). Catalysed by fructose-bisphosphate aldolase, class II: fbaA.
(9) From the product of step 7: D-Erythrose 4-phosphate + D-Fructose 6-phosphate <=> Sedoheptulose 7-phosphate + D-Glyceraldehyde 3-phosphate. Reaction R08575.
(10) From the product of step 8: Sedoheptulose 1,7-bisphosphate => Sedoheptulose 7-phosphate. Reaction R01845.
(11) Sedoheptulose 7-phosphate + D-Glyceraldehyde 3-phosphate <=> D-Ribose 5-phosphate + D-Xylulose 5-phosphate (R01641, EC 2.2.1.1). Catalysed by transketolase: tkt.
(12) D-Ribose 5-phosphate <=> D-Ribulose 5-phosphate (R01056, EC 5.3.1.6). Catalysed by ribose 5-phosphate isomerase A: rpiA (GJT87_00995).
(13) From the product of step 11: D-Xylulose 5-phosphate <=> D-Ribulose 5-phosphate. D-Ribulose 5-phosphate <=> D-Xylulose 5-phosphate (R01529, EC 5.1.3.1). Catalysed by ribulose-phosphate 3-epimerase: rpe (GJT87_01745).
(14) D-Ribulose 5-phosphate => D-Ribulose 1,5-bisphosphate. Reaction R01523.

Further reactions:
* Glycine => L-Serine. 5,10-Methylenetetrahydrofolate + Glycine + H2O <=> Tetrahydrofolate + L-Serine (R00945, EC 2.1.2.1). Catalysed by glycine hydroxymethyltransferase: GJT87_00215.
* Glycine => Ammonia. Glycine + Tetrahydrofolate + NAD+ <=> 5,10-Methylenetetrahydrofolate + Ammonia + CO2 + NADH + H+ (R01221, EC 1.4.1.27). Catalysed by dihydrolipoyl dehydrogenase: lpdA (GJT87_01065).
* 10-Formyltetrahydrofolate => 5,10-Methenyltetrahydrofolate. 5,10-Methenyltetrahydrofolate + H2O <=> 10-Formyltetrahydrofolate + H+ (R01655, EC 3.5.4.9). Catalysed by methylenetetrahydrofolate dehydrogenase (NADP+) / methenyltetrahydrofolate cyclohydrolase: folD (GJT87_00075).
* 5,10-Methenyltetrahydrofolate => 5,10-Methylenetetrahydrofolate. 5,10-Methylenetetrahydrofolate + NADP+ <=> 5,10-Methenyltetrahydrofolate + NADPH (R01220, EC 1.5.1.5). Catalysed by methylenetetrahydrofolate dehydrogenase (NADP+) / methenyltetrahydrofolate cyclohydrolase: folD.
* Dihydrolipoylprotein => Lipoylprotein. Dihydrolipoylprotein + NAD+ <=> Lipoylprotein + NADH + H+ (R03815, EC 1.8.1.4). Catalysed by dihydrolipoyl dehydrogenase: lpdA.
* 3-Phosphonooxypyruvate => O-Phospho-L-serine. O-Phospho-L-serine + 2-Oxoglutarate <=> 3-Phosphonooxypyruvate + L-Glutamate (R04173, EC 2.6.1.52). Catalysed by phosphoserine aminotransferase: serC (GJT87_01480).
* D-Ribose 5-phosphate <=> 5-Phospho-alpha-D-ribose 1-diphosphate. ATP + D-Ribose 5-phosphate <=> AMP + 5-Phospho-alpha-D-ribose 1-diphosphate (R01049, EC 2.7.6.1). Catalysed by ribose-phosphate pyrophosphokinase: prs (GJT87_00510).
* Pyruvate => Acetyl-CoA. Pyruvate + CoA + NAD+ <=> Acetyl-CoA + CO2 + NADH + H+ (R00209, EC 1.2.1.104). Catalysed by pyruvate dehydrogenase E1 component: aceE (GJT87_01055); dihydrolipoyl dehydrogenase: lpdA; pyruvate dehydrogenase E2 component (dihydrolipoyllysine-residue acetyltransferase): GJT87_01060.
* 2-Oxoglutarate => Succinyl-CoA. 2-Oxoglutarate + CoA + NAD+ <=> Succinyl-CoA + CO2 + NADH + H+ (R08549, EC 1.2.1.105). Catalysed by 2-oxoglutarate dehydrogenase E1 component: GJT87_01020; dihydrolipoyl dehydrogenase: lpdA; 2-oxoglutarate dehydrogenase E2 component (dihydrolipoamide succinyltransferase): GJT87_01025.
* alpha-D-Glucose 6-phosphate <=> beta-D-Fructose 6-phosphate (R02740, EC 5.3.1.9). Catalysed by glucose-6-phosphate isomerase: GJT87_01545.

Modules complete in this genome:
* Glycolysis, core module involving three-carbon compounds (M00002)
* PRPP biosynthesis, ribose-5P => PRPP (M00005)
* Phosphate acetyltransferase-acetate kinase pathway, acetyl-CoA => acetate (M00579)
* Pyruvate oxidation, pyruvate => acetyl-CoA (M00307)
